Cofactor and Prosthetic Group Biosynthesis in Streptomyces coelicolor A3(2)
Subsystem of Sco (Streptomyces_coelicolor-GEM), a genome-scale metabolic model of Streptomyces coelicolor A3(2). It holds 213 reactions and 172 genes.

reaction | equation | compartment | EC | gene rule | PMID
ADCS: 4-amino-4-deoxychorismate synthase | L-Glutamine + chorismate => L-Glutamate + 4-amino-4-deoxychorismate | cytoplasm | 2.6.1.85 | SCO3851 | -
ADCL: 4-aminobenzoate synthase | 4-amino-4-deoxychorismate => H+ + Pyruvate + 4-Aminobenzoate | cytoplasm | 4.1.3.38 | SCO1546 | -
DHPS2: dihydropteroate synthase | 4-Aminobenzoate + 6-hydroxymethyl-dihydropterin pyrophosphate => Diphosphate + Dihydropteroate | cytoplasm | 2.5.1.15 | SCO3398 or SCO5141 | -
DHFS: dihydrofolate synthase | L-Glutamate + ATP + Dihydropteroate => H+ + ADP + Phosphate + 7,8-Dihydrofolate | cytoplasm | 6.3.2.12 | SCO2614 | -
DHFR: dihydrofolate reductase | NADPH + H+ + 7,8-Dihydrofolate <=> NADP+ + 5,6,7,8-Tetrahydrofolate | cytoplasm | 1.5.1.3 | - | -
DXPS: 1-deoxy-D-xylulose 5-phosphate synthase | H+ + Pyruvate + Glyceraldehyde 3-phosphate => CO2 + 1-deoxy-D-xylulose 5-phosphate | cytoplasm | 2.2.1.7 | SCO6013 or SCO6768 | -
DXPRIi: 1-deoxy-D-xylulose reductoisomerase | NADPH + H+ + 1-deoxy-D-xylulose 5-phosphate => NADP+ + 2-C-methyl-D-erythritol 4-phosphate | cytoplasm | 1.1.1.267 | SCO5694 | -
MEPCT: 2-C-methyl-D-erythritol 4-phosphate cytidylyltransferase | H+ + 2-C-methyl-D-erythritol 4-phosphate + CTP => Diphosphate + 4-(cytidine 5'-diphospho)-2-C-methyl-D-erythritol | cytoplasm | 2.7.7.60 | SCO4233 | -
CDPMEK: 4-(cytidine 5'-diphospho)-2-C-methyl-D-erythritol kinase | ATP + 4-(cytidine 5'-diphospho)-2-C-methyl-D-erythritol => H+ + ADP + 2-phospho-4-(cytidine 5'-diphospho)-2-C-methyl-D-erythritol | cytoplasm | 2.7.1.148 | SCO3148 | -
MECDPS: 2-C-methyl-D-erythritol 2,4-cyclodiphosphate synthase | 2-phospho-4-(cytidine 5'-diphospho)-2-C-methyl-D-erythritol => 2-C-methyl-D-erythritol 2,4-cyclodiphosphate + CMP | cytoplasm | 4.6.1.12 | SCO4234 | -
MECDPDH2: 2C-methyl-D-erythritol 2,4 cyclodiphosphate dehydratase | NADH + 2-C-methyl-D-erythritol 2,4-cyclodiphosphate => H2O + NAD+ + 1-hydroxy-2-methyl-2-(E)-butenyl 4-diphosphate | cytoplasm | 1.17.4.3 | SCO5696 or SCO6767 | -
DMPPS: 1-hydroxy-2-methyl-2-(E)-butenyl 4-diphosphate reductase (dmpp) | H+ + NADH + 1-hydroxy-2-methyl-2-(E)-butenyl 4-diphosphate => H2O + NAD+ + Dimethylallyl diphosphate | cytoplasm | 1.17.1.2 | SCO5058 | -
DMATT: dimethylallyltranstransferase | Dimethylallyl diphosphate + Isopentenyl diphosphate => Diphosphate + Geranyl diphosphate | cytoplasm | 2.5.1.1 | SCO0185 or SCO0565 or SCO5250 or SCO6763 | -
GRTT: geranyltranstransferase | Isopentenyl diphosphate + Geranyl diphosphate => Diphosphate + Farnesyl diphosphate | cytoplasm | 2.5.1.10 | SCO0185 or SCO0565 or SCO5250 or SCO6763 | -
FRTT: farnesyltranstransferase | Isopentenyl diphosphate + Farnesyl diphosphate => Diphosphate + Geranylgeranyl diphosphate | cytoplasm | 2.5.1.29 | SCO0185 or SCO0565 or SCO5250 or SCO6763 | -
GGTT: geranylgeranyltranstransferase | Isopentenyl diphosphate + Geranylgeranyl diphosphate => Diphosphate + all-trans-Pentaprenyl diphosphate | cytoplasm | 2.5.1.81 | SCO4583 | -
PENTT: trans-pentaprenyltranstransferase | Isopentenyl diphosphate + all-trans-Pentaprenyl diphosphate => Diphosphate + all-trans-Hexaprenyl diphosphate | cytoplasm | 2.5.1.33 | SCO4583 | -
HEXTT: trans-hexaprenyltranstransferase | Isopentenyl diphosphate + all-trans-Hexaprenyl diphosphate => Diphosphate + all-trans-Heptaprenyl diphosphate | cytoplasm | 2.5.1.30 | SCO4583 | -
HEPTT: trans-hexaprenyltranstransferase | Isopentenyl diphosphate + all-trans-Heptaprenyl diphosphate => Diphosphate + all-trans-Octaprenyl diphosphate | cytoplasm | 2.5.1.30 | SCO4583 | -
OCTTT: trans-octaprenyltranstransferase | Isopentenyl diphosphate + all-trans-Octaprenyl diphosphate => Diphosphate + all-trans-Nonaprenyl diphosphate | cytoplasm | 2.5.1.11 | SCO4583 | -
DHNANT4: 1,4-dihydroxy-2-naphthoate nonaprenyltransferase | H+ + 1,4-Dihydroxy-2-naphthoate + all-trans-Nonaprenyl diphosphate => CO2 + Diphosphate + 2-Demethylmenaquinol 9 | cytoplasm | - | - | -
AMMQLT9: S-adenosylmethione:2-demthylmenaquinole methyltransferase (menaquinone 9) | S-Adenosyl-L-methionine + 2-Demethylmenaquinol 9 => H+ + Menaquinol 9 + S-Adenosyl-L-homocysteine | cytoplasm | - | SCO4556 or SCO5940 | -
HEMEOS: Heme O synthase | H2O + Protoheme + Farnesyl diphosphate => Diphosphate + Heme O | cytoplasm | 2.5.1.- | SCO1934 | -
HEMEAS: Heme A synthase | H2O + Heme O => 4 H+ + Heme A | cytoplasm | 1.3 | SCO1930 | -
UDCPDPS: Undecaprenyl diphosphate synthase | 8 Isopentenyl diphosphate + Farnesyl diphosphate => 8 Diphosphate + Undecaprenyl diphosphate | cytoplasm | 2.5.1, 2.5.1.31, 2.5.1. | SCO2509 | -
IPDDI: isopentenyl-diphosphate D-isomerase | Isopentenyl diphosphate <=> Dimethylallyl diphosphate | cytoplasm | 5.3.3.2 | SCO6750 | -
IPDPS: 1-hydroxy-2-methyl-2-(E)-butenyl 4-diphosphate reductase (ipdp) | H+ + NADH + 1-hydroxy-2-methyl-2-(E)-butenyl 4-diphosphate => H2O + NAD+ + Isopentenyl diphosphate | cytoplasm | 1.17.1.2 | SCO5058 | -
THZPSN3: thiazole phosphate synthesis | NADPH + H+ + ATP + 1-deoxy-D-xylulose 5-phosphate + IscS with bound sulfur + dehydroglycine => NADP+ + 2 H2O + CO2 + AMP + Diphosphate + IscS sulfur acceptor protein + 4-Methyl-5-(2-phosphoethyl)-thiazole | cytoplasm | - | SCO5486 and SCO2108 | -
TMPPP: thiamine-phosphate diphosphorylase | H+ + 2-Methyl-4-amino-5-hydroxymethylpyrimidine diphosphate + 4-Methyl-5-(2-phosphoethyl)-thiazole => Diphosphate + Thiamin monophosphate | cytoplasm | 2.5.1.3 | SCO2104 | -
TMPK: thiamine-phosphate kinase | ATP + Thiamin monophosphate => ADP + Thiamine diphosphate | cytoplasm | 2.7.4.16 | SCO5562 | -
ICYSDS: ISC/NIF Cysteine desulfuration | L-Cysteine + IscS sulfur acceptor protein => L-Alanine + IscS with bound sulfur | cytoplasm | - | SCO5486 | -
ALATA_L2: alanine transaminase | L-Alanine + Pyridoxal 5'-phosphate => Pyruvate + Pyridoxamine 5'-phosphate | cytoplasm | - | SCO1087 or SCO4837 or SCO5470 or SCO5364 | -
PYAM5PO: pyridoxamine 5'-phosphate oxidase | H2O + O2 + Pyridoxamine 5'-phosphate => Ammonium + Hydrogen peroxide + Pyridoxal 5'-phosphate | cytoplasm | 1.4.3.5 | SCO4387 or SCO4418 | -
ALATA_D2: D-alanine transaminase | D-Alanine + Pyridoxal 5'-phosphate => Pyruvate + Pyridoxamine 5'-phosphate | cytoplasm | - | SCO1087 or SCO4837 or SCO5470 or SCO5364 | -
AOXSr2: 8-amino-7-oxononanoate synthase | L-Alanine + Pimeloyl-[acyl-carrier protein] => CO2 + acyl carrier protein + 8-Amino-7-oxononanoate | cytoplasm | 2.3.1.47 | SCO1243 or SCO5890 | -
AMAOTr: adenosylmethionine-8-amino-7-oxononanoate transaminase | S-Adenosyl-L-methionine + 8-Amino-7-oxononanoate <=> S-Adenosyl-4-methylthio-2-oxobutanoate + 7,8-Diaminononanoate | cytoplasm | 2.6.1.62 | SCO1245 | -
DBTS: dethiobiotin synthase | CO2 + ATP + 7,8-Diaminononanoate => 3 H+ + ADP + Phosphate + Dethiobiotin | cytoplasm | 6.3.3.3 | SCO1246 | -
BTS5: Biotin synthase | S-Adenosyl-L-methionine + [2Fe-2S] iron-sulfur cluster + Dethiobiotin => H+ + 5'-Deoxyadenosine + Biotin + [2Fe-1S] desulfurated iron-sulfur cluster + L-Methionine | cytoplasm | 2.8.1.6 | SCO1244 | -
S2FE2SR: SUF [2Fe-2S] regeneration | H2O + ATP + [2Fe-1S] desulfurated iron-sulfur cluster + SufBCD scaffold complex + SufSE with bound sulfur => 5 H+ + ADP + Phosphate + SufBCD with bound [2Fe-2S] cluster + SufSE sulfur acceptor complex | cytoplasm | - | SCO1925 and SCO1922 and SCO1924 and SCO1921 | -
S2FE2SS2: SUF [2Fe-2S] Synthesis II | H2O + ATP + FADH2 + 2 Fe2+ + 2 SufSE with bound sulfur + SufBCD with bound [2Fe-2S] cluster => 7 H+ + ADP + Phosphate + FAD + 2 SufSE sulfur acceptor complex + SufBCD with two bound [2Fe-2S] clusters | cytoplasm | - | SCO1925 and SCO1922 and SCO1924 and SCO1921 | -
S4FE4SR: SUF [4Fe-4S] Reduction | 2 H+ + FADH2 + SufBCD with two bound [2Fe-2S] clusters => FAD + SufBCD with bound [4Fe-4S] cluster | cytoplasm | - | SCO1925 and SCO1922 and SCO1924 | -
S4FE4ST: SUF [4Fe-4S] Transfer | 4 H+ + SufBCD with bound [4Fe-4S] cluster => [4Fe-4S] iron-sulfur cluster + SufBCD scaffold complex | cytoplasm | - | SCO1925 and SCO1922 and SCO1924 | -
FESD1s: iron-sulfur cluster damage (peroxide, spontaneous) | 2 H+ + Hydrogen peroxide + 2 [4Fe-4S] iron-sulfur cluster => 2 H2O + 2 Fe3+ + 2 [3Fe-4S] damaged iron-sulfur cluster | cytoplasm | - | - | -
FESR: iron-sulfur cluster repair | Fe2+ + [3Fe-4S] damaged iron-sulfur cluster => [4Fe-4S] iron-sulfur cluster | cytoplasm | - | - | -
FESD2s: iron-sulfur cluster damage (nitrous oxide, spontaneous) | 2 H+ + 2 [4Fe-4S] iron-sulfur cluster + 2 Nitric oxide => H2O + 2 Fe3+ + 2 [3Fe-4S] damaged iron-sulfur cluster + Nitrous oxide | cytoplasm | - | - | -
FE3Ri: Fe(III) reduction | FADH2 + 2 Fe3+ => 2 H+ + FAD + 2 Fe2+ | cytoplasm | - | - | -
FCLT: Ferrochelatase | Fe2+ + Protoporphyrin => 2 H+ + Protoheme | cytoplasm | 4.99.1.1 | SCO5859 | -
S2FE2SS: SUF [2Fe-2S] Synthesis | H2O + ATP + FADH2 + 2 Fe2+ + SufBCD scaffold complex + 2 SufSE with bound sulfur => 7 H+ + ADP + Phosphate + FAD + SufBCD with bound [2Fe-2S] cluster + 2 SufSE sulfur acceptor complex | cytoplasm | - | SCO1925 and SCO1922 and SCO1924 and SCO1921 | -
S2FE2ST: SUF [2Fe-2S] Transfer | 4 H+ + SufBCD with bound [2Fe-2S] cluster => [2Fe-2S] iron-sulfur cluster + SufBCD scaffold complex | cytoplasm | - | SCO1925 and SCO1922 and SCO1924 | -
SCYSDS: SUF Cysteine desulfuration | L-Cysteine + SufSE sulfur acceptor complex => L-Alanine + SufSE with bound sulfur | cytoplasm | - | SCO1921 | -
SHCHF: sirohydrochlorin ferrochelatase | Fe2+ + sirohydrochlorin => 3 H+ + Siroheme | cytoplasm | 4.99.1.4 | SCO1553 | -
LIPOS: Lipoate synthase | NAD+ + 2 S-Adenosyl-L-methionine + [4Fe-4S] iron-sulfur cluster + octanoate (protein bound) => NADH + 2 5'-Deoxyadenosine + [2Fe-2S] iron-sulfur cluster + 2 L-Methionine + 2 Fe2+ + lipoate (protein bound) | cytoplasm | - | SCO2194 | -
5DOAN: 5'-deoxyadenosine nuclosidase | H2O + 5'-Deoxyadenosine => Adenine + 5'-deoxyribose | cytoplasm | - | - | -
BACCL: biotin-[acetyl-CoA-carboxylase] ligase | H+ + ATP + Biotin => Diphosphate + Biotinyl-5'-AMP | cytoplasm | 6.3.4.15 | SCO4927 | -
ACPpds: acyl-carrier-protein phosphodiesterase | H2O + acyl carrier protein => H+ + apoprotein + Pantetheine 4'-phosphate | cytoplasm | 3.1.4.14 | SCO0046 | -
ACPS1: acyl-carrier protein synthase | CoA + apoprotein => H+ + acyl carrier protein + Adenosine 3',5'-bisphosphate | cytoplasm | 2.7.8.7 | SCO4744 | -
PTPATi: pantetheine-phosphate adenylyltransferase | H+ + ATP + Pantetheine 4'-phosphate => Diphosphate + Dephospho-CoA | cytoplasm | 2.7.7.3 | SCO5568 | -
DPCOAK: dephospho-CoA kinase | ATP + Dephospho-CoA => CoA + H+ + ADP | cytoplasm | 2.7.1.24 | SCO1996 | -
MOADSUx: MoaD sulfuration (nadh, assumed) | NADH + IscS with bound sulfur + MoaD Protein with bound AMP => NAD+ + AMP + IscS sulfur acceptor protein + MoaD Protein with thiocarboxylate | cytoplasm | - | SCO5486 and SCO5201 | -
MPTS: molybdopterin synthase | Cu2+ + cyclic pyranopterin monophosphate + 2 MoaD Protein with thiocarboxylate => 5 H+ + molybdopterin + 2 MoaD Protein with carboxylate | cytoplasm | - | SCO5201 | -
MPTSS: molybdopterin synthase sulfurylase | H+ + ATP + MoaD Protein with carboxylate => Diphosphate + MoaD Protein with bound AMP | cytoplasm | - | SCO5178 | -
MPTAT: molybdopterin adenylyltransferase | H+ + ATP + molybdopterin => Diphosphate + adenylated molybdopterin | cytoplasm | 2.7.7.75 | SCO3179 | -
BMOCOS: bis-molybdenum cofactor synthase | molybdenum cofactor + adenylated molybdopterin => AMP + bis-molybdenum cofactor + Cu2+ | cytoplasm | - | SCO3181 or SCO3827 | -
BMOGDS1: bis-molybdopterin guanine dinucleotide synthase (single GDP) | H+ + GTP + bis-molybdenum cofactor => Diphosphate + bis-molybdopterin mono-guanine dinucleotide | cytoplasm | - | SCO3828 | -
BMOGDS2: bis-molybdopterin guanine dinucleotide synthase | H+ + GTP + bis-molybdopterin mono-guanine dinucleotide => Diphosphate + bis-molybdopterin guanine dinucleotide | cytoplasm | - | SCO3828 | -
BWCOS: tungsten bispterin cofactor synthase | adenylated molybdopterin + tungsten binding cofactor => AMP + Cu2+ + tungsten bispterin cofactor | cytoplasm | - | SCO3181 or SCO3827 | -
BWCOGDS1: tungsten bispterin guanine dinucleotide synthase (single GDP) | H+ + GTP + tungsten bispterin cofactor => Diphosphate + tungsten bispterin cofactor mono-guanine dinucleotide | cytoplasm | - | SCO3828 | -
BWCOGDS2: tungsten bispterin guanine dinucleotide synthase | H+ + GTP + tungsten bispterin cofactor mono-guanine dinucleotide => Diphosphate + tungsten bispterin cofactor guanine dinucleotide | cytoplasm | - | SCO3828 | -
MOCOS: molybdenum cofactor synthase | 2 H+ + adenylated molybdopterin + Molybdate => H2O + AMP + molybdenum cofactor + Cu2+ | cytoplasm | - | SCO3181 or SCO3827 | -
MOGDS: molybdopterin guanine dinucleotide synthase | H+ + GTP + molybdenum cofactor => Diphosphate + molybdopterin guanine dinucleotide | cytoplasm | - | SCO3828 | -
WCOS: tungsten pterin cofactor synthase | 2 H+ + adenylated molybdopterin + tungstate => H2O + AMP + Cu2+ + tungsten binding cofactor | cytoplasm | - | SCO3181 or SCO3827 | -
GLUTRS: Glutamyl-tRNA synthetase | L-Glutamate + ATP + tRNA (Glu) => AMP + Diphosphate + L-Glutamyl-tRNA(Glu) | cytoplasm | 6.1.1.17 | SCO5547 | -
GLUTRR: glutamyl-tRNA reductase | NADPH + H+ + L-Glutamyl-tRNA(Glu) => NADP+ + L-Glutamate 1-semialdehyde + tRNA (Glu) | cytoplasm | 1.2.1.70 | SCO3319 | -
G1SAT: glutamate-1-semialdehyde aminotransferase | L-Glutamate 1-semialdehyde <=> 5-Amino-4-oxopentanoate | cytoplasm | 5.4.3.8 | SCO0401 or SCO4469 | -
PPBNGS: porphobilinogen synthase | 2 5-Amino-4-oxopentanoate => H+ + 2 H2O + Porphobilinogen | cytoplasm | 4.2.1.24 | SCO3311 | -
HMBS: hydroxymethylbilane synthase | H2O + 4 Porphobilinogen => 4 Ammonium + Hydroxymethylbilane | cytoplasm | 4.3.1.8 | SCO7343 or SCO3318 | -
UPP3S: uroporphyrinogen-III synthase | Hydroxymethylbilane => H2O + Uroporphyrinogen III | cytoplasm | 4.2.1.75 | SCO3317 | -
UPP3MT: uroporphyrinogen methyltransferase | 2 S-Adenosyl-L-methionine + Uroporphyrinogen III => H+ + 2 S-Adenosyl-L-homocysteine + dihydrosirohydrochlorin | cytoplasm | 2.1.1.107 | SCO1553 or SCO3317 | -
PC20M: precorrin-2 C20-methyltransferase | S-Adenosyl-L-methionine + dihydrosirohydrochlorin => H+ + S-Adenosyl-L-homocysteine + Precorrin 3A | cytoplasm | 2.1.1.130 | SCO1853 | -
PC3BS: precorrin-3B synthase | H+ + 0.5 O2 + Precorrin 3A => Precorrin 3B | cytoplasm | - | - | -
PC17M: precorrin-3B C17-methyltransferase | S-Adenosyl-L-methionine + Precorrin 3B => 3 H+ + S-Adenosyl-L-homocysteine + Precorrin 4 | cytoplasm | 2.1.1.131 | SCO1857 | -
PC11M: precorrin-4 C11-methyltransferase | S-Adenosyl-L-methionine + Precorrin 4 => H+ + S-Adenosyl-L-homocysteine + Precorrin 5 | cytoplasm | 2.1.1.133 | SCO1855 | -
PC6AS: precorrin-6A synthase | H2O + S-Adenosyl-L-methionine + Precorrin 5 => H+ + Acetate + S-Adenosyl-L-homocysteine + Precorrin 6A | cytoplasm | - | SCO6971 | -
PC6AR: precorrin-6A reductase | NADPH + H+ + Precorrin 6A => NADP+ + Precorrin 6B | cytoplasm | 1.3.1.54 | SCO3283 | -
PC6YM: precorrin-6Y C5,15-methyltransferase (decarboxylating) | 2 S-Adenosyl-L-methionine + Precorrin 6B => 2 H+ + CO2 + 2 S-Adenosyl-L-homocysteine + Precorrin 8 | cytoplasm | 2.1.1.132 | SCO1555 or SCO1856 | -
PC8XM: precorrin-8X methylmutase | H+ + Precorrin 8 => Hydrogenobyrinate | cytoplasm | 5.4.1.2 | SCO3282 | -
HBADAS: hydrogenobyrinic acid a,c-diamide synthase (glutamine-hydrolysing) | H2O + 2 ATP + 2 L-Glutamine + Hydrogenobyrinate => 2 H+ + 2 L-Glutamate + Diphosphate + 2 ADP + Hydrogenobyrinate a,c diamide | cytoplasm | 6.3.5.9 | SCO1852 | -
OHPBAT: O-Phospho-4-hydroxy-L-threonine:2-oxoglutarate aminotransferase | L-Glutamate + 2-Oxo-3-hydroxy-4-phosphobutanoate <=> 2-Oxoglutarate + O-Phospho-4-hydroxy-L-threonine | cytoplasm | 2.6.1.52 | SCO4366 | -
4HTHRS: 4-Hydroxy-L-threonine synthase | H2O + O-Phospho-4-hydroxy-L-threonine => Phosphate + 4-Hydroxy-L-threonine | cytoplasm | 4.2.3, 4.2.3.1 | SCO4293 or SCO5355 | -
COCHL: cobaltochelatase | H2O + ATP + Co2+ + Hydrogenobyrinate a,c diamide => 2 H+ + ADP + Phosphate + Cob(II)yrinate a,c diamide | cytoplasm | 6.6.1.2 | SCO1849 | -
CYRDAR: cob(II)yrinic acid a,c-diamide reductase | NADH + 2 Cob(II)yrinate a,c diamide => H+ + NAD+ + 2 Cob(I)yrinate a,c diamide | cytoplasm | - | - | -
CYRDAAT: cob(I)yrinic acid a,c-diamide adenosyltransferase | H+ + ATP + Cob(I)yrinate a,c diamide => Adenosyl cobyrinate diamide + Inorganic triphosphate | cytoplasm | 2.5.1.17 | SCO1851 | -
ADCYRS: adenosylcobyric acid synthase (glutamine-hydrolysing) | 4 H2O + 4 ATP + 4 L-Glutamine + Adenosyl cobyrinate diamide => 4 H+ + 4 L-Glutamate + 4 ADP + 4 Phosphate + adenosyl-cobyric acid | cytoplasm | 6.3.5.10 | SCO1848 | -
ADCPS1: adenosylcobinamide-phosphate synthase | ATP + adenosyl-cobyric acid + 1-Aminopropan-2-ol => H+ + ADP + Phosphate + Adenosyl cobinamide | cytoplasm | 6.3.1.10 | SCO1847 | -
ADOCBIK: Adenosyl cobinamide kinase | ATP + Adenosyl cobinamide => H+ + ADP + Adenosyl cobinamide phosphate | cytoplasm | 2.7.1.156 | SCO2173 | -
ACBIPGT: Adenosyl cobinamide phosphate guanyltransferase | H+ + GTP + Adenosyl cobinamide phosphate => Diphosphate + Adenosine-GDP-cobinamide | cytoplasm | 2.7.7.62 | SCO2173 | -
ADOCBLS: Adenosylcobalamin 5'-phosphate synthase | Adenosine-GDP-cobinamide + N1-(alpha-D-ribosyl)-5,6-dimethylbenzimidazole => H+ + GMP + Adenosylcobalamin | cytoplasm | 2.7.8.26 | SCO2177 | -
CBLAT: cob(I)alamin adenosyltransferase | H+ + ATP + Cob(I)alamin <=> Adenosylcobalamin + Inorganic triphosphate | cytoplasm | 2.5.1.17 | SCO1851 or SCO5381 | -
CBIAT: Cobinamide adenyltransferase | H+ + ATP + Cobinamide <=> Adenosyl cobinamide + Inorganic triphosphate | cytoplasm | 2.5.1.17 | SCO1851 | -
ADCPS2: adenosylcobinamide-phosphate synthase | ATP + adenosyl-cobyric acid + D-1-Aminopropan-2-ol O-phosphate => H+ + ADP + Phosphate + Adenosyl cobinamide phosphate | cytoplasm | 6.3.1.10 | SCO1847 | -
SHCHCC: sirohydrochlorin cobaltochelatase | Co2+ + dihydrosirohydrochlorin => 3 H+ + cobalt-precorrin 2 | cytoplasm | 4.99.1.3 | SCO1858 | -
CPC2MT: cobalt-precorrin-2 C20-methyltransferase | S-Adenosyl-L-methionine + cobalt-precorrin 2 => H+ + S-Adenosyl-L-homocysteine + cobalt-precorrin 3 | cytoplasm | 2.1.1.130 | SCO1853 | -
CPC3MT: cobalt-precorrin-3B C17-methyltransferase | S-Adenosyl-L-methionine + cobalt-precorrin 3 => S-Adenosyl-L-homocysteine + cobalt-precorrin 4 | cytoplasm | 2.1.1.131 | SCO1857 | -
CPC4MT: cobalt-precorrin-4 C11-methyltransferase | S-Adenosyl-L-methionine + cobalt-precorrin 4 => H+ + S-Adenosyl-L-homocysteine + cobalt-precorrin 5 | cytoplasm | 2.1.1.133 | SCO1855 | -
CPC5MT: cobalt-precorrin-5 C1-methyltransferase | H2O + S-Adenosyl-L-methionine + cobalt-precorrin 5 => H+ + Acetaldehyde + S-Adenosyl-L-homocysteine + cobalt-precorrin 6 | cytoplasm | 2.1.1.- | SCO1857 | -
CPC6R: cobalt-precorrin-6A reductase | NADPH + H+ + cobalt-precorrin 6 => NADP+ + cobalt-dihydro-precorrin 6 | cytoplasm | 1.3.1.54 | SCO3283 | -
SHCHD2: sirohydrochlorin dehydrogenase (NAD) | NAD+ + dihydrosirohydrochlorin => H+ + NADH + sirohydrochlorin | cytoplasm | 1.3.1.76 | SCO1553 | -
UPPDC1: uroporphyrinogen decarboxylase (uroporphyrinogen III) | 4 H+ + Uroporphyrinogen III => 4 CO2 + Coproporphyrinogen III | cytoplasm | 4.1.1.37 | SCO6031 | -
CPPPGO2: Oxygen Independent coproporphyrinogen-III oxidase | 2 S-Adenosyl-L-methionine + Coproporphyrinogen III => 2 CO2 + 2 5'-Deoxyadenosine + 2 L-Methionine + Protoporphyrinogen IX | cytoplasm | 1.3.98.3, 1.3.99.22 | SCO2559 | -
PPPGO: protoporphyrinogen oxidase (aerobic) | 1.5 O2 + Protoporphyrinogen IX => 3 H2O + Protoporphyrin | cytoplasm | 1.3.3.4 | SCO6041 | -
AHMMPS: 4-amino-5-hydroxymethyl-2-methylpyrimidine synthetase | 2 H+ + 5-amino-1-(5-phospho-D-ribosyl)imidazole => Phosphate + 4-Amino-5-hydroxymethyl-2-methylpyrimidine + Glycolaldehyde | cytoplasm | - | SCO3928 | -
HMPK1: hydroxymethylpyrimidine kinase (ATP) | ATP + 4-Amino-5-hydroxymethyl-2-methylpyrimidine => H+ + ADP + 4-Amino-2-methyl-5-phosphomethylpyrimidine | cytoplasm | 2.7.1.49 | SCO5563 | -
PMPK: phosphomethylpyrimidine kinase | ATP + 4-Amino-2-methyl-5-phosphomethylpyrimidine => ADP + 2-Methyl-4-amino-5-hydroxymethylpyrimidine diphosphate | cytoplasm | 2.7.4.7 | SCO5563 | -
HMPK2: hydroxymethylpyrimidine kinase (CTP) | 4-Amino-5-hydroxymethyl-2-methylpyrimidine + CTP => H+ + 4-Amino-2-methyl-5-phosphomethylpyrimidine + CDP | cytoplasm | 2.7.1.49 | SCO5563 | -
HMPK3: hydroxymethylpyrimidine kinase (UTP) | UTP + 4-Amino-5-hydroxymethyl-2-methylpyrimidine => H+ + UDP + 4-Amino-2-methyl-5-phosphomethylpyrimidine | cytoplasm | 2.7.1.49 | SCO5563 | -
HMPK4: hydroxymethylpyrimidine kinase (GTP) | GTP + 4-Amino-5-hydroxymethyl-2-methylpyrimidine => H+ + GDP + 4-Amino-2-methyl-5-phosphomethylpyrimidine | cytoplasm | 2.7.1.49 | SCO5563 | -
DHNPA2r: dihydroneopterin aldolase reversible | Dihydroneopterin <=> Glycolaldehyde + 6-hydroxymethyl dihydropterin | cytoplasm | 4.1.2.25 | SCO3400 | -
HPPK2: 6-hydroxymethyl-dihydropterin pyrophosphokinase | ATP + 6-hydroxymethyl dihydropterin => H+ + AMP + 6-hydroxymethyl-dihydropterin pyrophosphate | cytoplasm | 2.7.6.3 | SCO3401 | -
ASP1DC: aspartate 1-decarboxylase | H+ + L-Aspartate => CO2 + beta-Alanine | cytoplasm | 4.1.1.11 | SCO0978 and SCO3416 | -
PANTS: pantothenate synthase | beta-Alanine + ATP + (R)-Pantoate => H+ + AMP + Diphosphate + (R)-Pantothenate | cytoplasm | 6.3.2.1 | SCO3383 | -
PNTK: pantothenate kinase | ATP + (R)-Pantothenate => H+ + ADP + D-4'-Phosphopantothenate | cytoplasm | 2.7.1.33 | SCO3380 or SCO4738 | -
PPNCL2: phosphopantothenate-cysteine ligase | L-Cysteine + CTP + D-4'-Phosphopantothenate => H+ + Diphosphate + CMP + N-((R)-4-Phosphopantothenoyl)-L-cysteine | cytoplasm | 6.3.2.5 | SCO1477 | -
PPCDC: phosphopantothenoylcysteine decarboxylase | H+ + N-((R)-4-Phosphopantothenoyl)-L-cysteine => CO2 + Pantetheine 4'-phosphate | cytoplasm | 4.1.1.36 | SCO1477 | -
ASPO5: L-aspartate oxidase | L-Aspartate + Fumarate => H+ + Succinate + Iminoaspartate | cytoplasm | 1.5.99 | SCO3382 | -
QULNS: quinolinate synthase | Dihydroxyacetone phosphate + Iminoaspartate => 2 H2O + Phosphate + Quinolinate | cytoplasm | 2.5.1.72 | SCO2162 | -
NNDPR: nicotinate-nucleotide diphosphorylase (carboxylating) | 2 H+ + 5-Phospho-alpha-D-ribose 1-diphosphate + Quinolinate => CO2 + Diphosphate + Nicotinate D-ribonucleotide | cytoplasm | 2.4.2.19 | SCO3381 | -
NNDMBRT: Nicotinate-nucleotide dimethylbenzimidazole phosphoribosyltransferase | 5,6-Dimethylbenzimidazole + Nicotinate D-ribonucleotide => H+ + Nicotinate + N1-(5-Phospho-alpha-D-ribosyl)-5,6-dimethylbenzimidazole | cytoplasm | 2.4.2.21 | SCO1554 or SCO2175 | -
RZ5PP: alpha-ribazole 5-phosphate phosphatase | H2O + N1-(5-Phospho-alpha-D-ribosyl)-5,6-dimethylbenzimidazole => Phosphate + N1-(alpha-D-ribosyl)-5,6-dimethylbenzimidazole | cytoplasm | 3.1.3.73 | - | -
NAMNPP: nicotinic acid mononucleotide pyrophosphorylase | H2O + ATP + Nicotinate + 5-Phospho-alpha-D-ribose 1-diphosphate => Diphosphate + ADP + Phosphate + Nicotinate D-ribonucleotide | cytoplasm | 2.4.2.11 | SCO0171 or SCO2917 | -
ASPO6: L-aspartate oxidase | O2 + L-Aspartate => H+ + Hydrogen peroxide + Iminoaspartate | cytoplasm | 1.4.3.16 | SCO3382 | -
CFL: chorismate futalosine-lyase | H+ + Phosphoenolpyruvate + chorismate + Inosine => H2O + CO2 + Pyruvate + Phosphate + futalosine | cytoplasm | - | SCO4506 | -
FUTALH: futalosine hydrolase | H2O + futalosine => de-Hypoxanthine futalosine + Hypoxanthine | cytoplasm | 3.2.2.26 | SCO4327 | -
DHFUTALS: de-hypoxanthine futalosine synthase | NAD+ + de-Hypoxanthine futalosine => H+ + NADH + Cyclic de-hypoxanthine futalosine | cytoplasm | - | SCO4550 | -
DHNAS: 1,4-dihydroxy-6-naphthoate synthase | Cyclic de-hypoxanthine futalosine => D-Glyceraldehyde + 1,4-Dihydroxy-6-naphthoate | cytoplasm | - | SCO4326 | -
DHNAI: 1,4-dihydroxynaphthoate isomerization (hypothetical reaction) | 1,4-Dihydroxy-6-naphthoate => 1,4-Dihydroxy-2-naphthoate | cytoplasm | - | - | -
CPC8MM: cobalt-precorrin-8X methylmutase | cobalt-precorrin 8 <=> Cobyrinic acid | cytoplasm | 5.4.1.2 | SCO3282 | -
CYRDAS: Cob(II)yrinate a,c-diamide synthase (glutamine-hydrolysing) | H2O + 2 ATP + 2 L-Glutamine + Cobyrinic acid => H+ + 2 L-Glutamate + Diphosphate + 2 ADP + Cob(II)yrinate a,c diamide | cytoplasm | 6.3.5.11 | SCO1852 | -
CPMPS: cyclic pyranopterin monophosphate synthase | H2O + GTP => Diphosphate + cyclic pyranopterin monophosphate | cytoplasm | 4.1.99.18 | SCO1821 and SCO3180 | -
DB4PS: 3,4-Dihydroxy-2-butanone-4-phosphate synthase | D-Ribulose 5-phosphate => H+ + Formate + 3,4-dihydroxy-2-butanone 4-phosphate | cytoplasm | 4.1.99.12 | SCO1441 | -
RBFSa: riboflavin synthase | 3,4-dihydroxy-2-butanone 4-phosphate + 4-(1-D-Ribitylamino)-5-aminouracil => 2 H2O + Phosphate + 6,7-Dimethyl-8-(1-D-ribityl)lumazine | cytoplasm | 2.5.1.9 | SCO1440 | -
RBFSb: riboflavin synthase | 2 6,7-Dimethyl-8-(1-D-ribityl)lumazine => Riboflavin + 4-(1-D-Ribitylamino)-5-aminouracil | cytoplasm | 2.5.1.9 | SCO1443 | -
FLVR: flavin reductase | NADPH + H+ + Riboflavin => NADP+ + Reduced riboflavin | cytoplasm | 1.5.1.30 | SCO6102 | -
RBFK: riboflavin kinase | ATP + Riboflavin => H+ + ADP + FMN | cytoplasm | 2.7.1.26 | SCO5711 | -
FMNAT: FMN adenylyltransferase | H+ + ATP + FMN => Diphosphate + FAD | cytoplasm | 2.7.7.2 | SCO5711 | -
FMNRx: FMN reductase | H+ + NADH + FMN => NAD+ + Reduced FMN | cytoplasm | 1.5.1.-, 1.5.1.36, 1.5.1.39 | SCO3295 | -
DMBZIDS: 5,6-dimethylbenzimidazole synthase | O2 + Reduced FMN => 5,6-Dimethylbenzimidazole + Dialuric acid + D-Erythrose 4-phosphate | cytoplasm | 1.14.99.40 | - | -
E4PD: Erythrose 4-phosphate dehydrogenase | H2O + NAD+ + D-Erythrose 4-phosphate <=> 2 H+ + NADH + 4-Phospho-D-erythronate | cytoplasm | 1.2.1.72 | SCO1947 or SCO7040 or SCO7511 | -
FMNRx2: FMN reductase | NADPH + H+ + FMN => NADP+ + Reduced FMN | cytoplasm | 1.5.1.-, 1.5.1.38, 1.5.1.39 | SCO3295 or SCO6102 | -
DNADDP: Deaminido NAD diphosphatase | H2O + Deamino-NAD+ => 2 H+ + AMP + Nicotinate D-ribonucleotide | cytoplasm | 3.6.1.22 | SCO5186 | -
DXYLK: 1-Deoxy-D-xylulose kinase | ATP + 1-deoxy-D-xylulose => H+ + ADP + 1-deoxy-D-xylulose 5-phosphate | cytoplasm | 2.7.1 | SCO1170 or SCO2462 | -
FADRx2: FAD reductase | NADPH + H+ + FAD => NADP+ + FADH2 | cytoplasm | 1.5.1.30, 1.5.1.45 | SCO6102 | -
GDPDPK: GDP diphosphokinase | ATP + GDP => H+ + AMP + Guanosine 3',5'-bis(diphosphate) | cytoplasm | 2.7.6.5 | SCO1513 or SCO5794 | -
PPGPPDP: guanosine-3',5'-bis(diphosphate) 3'-diphosphatase | H2O + Guanosine 3',5'-bis(diphosphate) => Diphosphate + GDP | cytoplasm | 3.1.7.2 | SCO1513 or SCO5794 | -
GTHRDH: glutathione hydralase | H2O + Reduced glutathione => L-Glutamate + Cys-Gly | cytoplasm | - | SCO5945 or SCO6407 or SCO6444 | -
GTPCI: GTP cyclohydrolase I | H2O + GTP => H+ + Formate + 2-Amino-4-hydroxy-6-(erythro-1,2,3-trihydroxypropyl)dihydropteridine triphosphate | cytoplasm | 3.5.4.16 | SCO3403 | -
AKP1: alkaline phosphatase (Dihydroneopterin) | 3 H2O + 2-Amino-4-hydroxy-6-(erythro-1,2,3-trihydroxypropyl)dihydropteridine triphosphate => 2 H+ + 3 Phosphate + Dihydroneopterin | cytoplasm | 3.1.3.1 | SCO0828 or SCO1290 or SCO2068 or SCO2286 | -
DHNPTE: Dihydroneopterin epimerase | Dihydroneopterin <=> Dihydromonapterin | cytoplasm | - | SCO3400 | -
GTPCII2: GTP cyclohydrolase II (25drapp) | 3 H2O + GTP => 2 H+ + Diphosphate + Formate + 2,5-Diamino-6-(ribosylamino)-4-(3H)-pyrimidinone 5'-phosphate | cytoplasm | 3.5.4.25 | SCO1441 or SCO2687 | -
DHPPDA2: diaminohydroxyphosphoribosylaminopryrimidine deaminase (25drapp) | H+ + H2O + 2,5-Diamino-6-(ribosylamino)-4-(3H)-pyrimidinone 5'-phosphate => Ammonium + 5-Amino-6-(5'-phosphoribosylamino)uracil | cytoplasm | 3.5.4.26 | SCO2688 | -
APRAUR: 5-amino-6-(5-phosphoribosylamino)uracil reductase | NADPH + H+ + 5-Amino-6-(5'-phosphoribosylamino)uracil => NADP+ + 5-Amino-6-(5'-phosphoribitylamino)uracil | cytoplasm | 1.1.1.193 | SCO2688 or SCO6058 or SCO4106 | -
PMDPHT: pyrimidine phosphatase | H2O + 5-Amino-6-(5'-phosphoribitylamino)uracil => Phosphate + 4-(1-D-Ribitylamino)-5-aminouracil | cytoplasm | 3.1.3.-, 3.1.3.104 | - | -
GTPCIII2: GTP cyclohydrolase III (2a5farapp) | 2 H2O + GTP => H+ + Diphosphate + 2-Amino-5-formylamino-6-(5-phospho-D-ribosylamino)pyrimidin-4(3H)-one | cytoplasm | - | SCO6655 | -
GTPDPK: GTP diphosphokinase | ATP + GTP => H+ + AMP + Guanosine 3'-diphosphate 5'-triphosphate | cytoplasm | 2.7.6.5 | SCO1513 or SCO5794 | -
GDPTPDP: guanosine 3'-diphosphate 5'-triphosphate 3'-diphosphatase | H2O + Guanosine 3'-diphosphate 5'-triphosphate => Diphosphate + GTP | cytoplasm | 3.1.7.2 | SCO1513 or SCO5794 | -
GTPDPDP: guanosine-5'-triphosphate,3'-diphosphate diphosphatase | H2O + Guanosine 3'-diphosphate 5'-triphosphate => H+ + Phosphate + Guanosine 3',5'-bis(diphosphate) | cytoplasm | 3.6.1.40 | SCO3093 or SCO3348 | -
IACGAMS2: 1L-myo-inositol 2-Acetamido-2-deoxy-D-glucopyranoside synthesis (UDP-GlcNAc) | H2O + UDP-N-acetyl-D-glucosamine + 1L-myo-Inositol 1-phosphate => H+ + Phosphate + UDP + 1D-myo-inositol 2-Acetamido-2-deoxy-D-glucopyranoside | cytoplasm | - | SCO4204 | -
IGAMD: 1L-myo-inositol 2-Acetamido-2-deoxy-D-glucopyranoside deacetylase | H2O + 1D-myo-inositol 2-Acetamido-2-deoxy-D-glucopyranoside => Acetate + 1D-myo-inositol 2-deoxy-D-glucopyranoside | cytoplasm | - | SCO5126 or SCO4967 | -
CIGAMS: cys-1L-myo-inositol 2-deoxy-D-glucopyranoside synthase | ATP + L-Cysteine + 1D-myo-inositol 2-deoxy-D-glucopyranoside => 2 H+ + AMP + Diphosphate + cys-1D-myo-inositol 2-deoxy-D-glucopyranoside | cytoplasm | - | SCO1663 | -
MSHS: mycothiol synthase | Acetyl-CoA + cys-1D-myo-inositol 2-deoxy-D-glucopyranoside => CoA + mycothiol (reduced) | cytoplasm | - | SCO4151 | -
MYCTR: mycothiol reductase (nadp dependent) | NADP+ + 2 mycothiol (reduced) <=> NADPH + H+ + mycothiol (oxidized - dimer) | cytoplasm | - | - | -
LIPATPT: Lipoate-ATP adenylate transferase | ATP + Lipoate => Diphosphate + lipoyl-AMP | cytoplasm | 2.7.7.63, 6.3.1.20 | SCO6423 | -
LIPAMPL: Lipoyl-adenylate protein ligase | lipoyl-AMP => H+ + AMP + lipoate (protein bound) | cytoplasm | - | SCO6423 | -
LIPOCT: Lipoyl(octanoyl) transferase | H+ + Octanoyl-ACP (n-C8:0ACP) => acyl carrier protein + octanoate (protein bound) | cytoplasm | - | SCO2193 | -
MALACPMT: Malonyl-[ACP] methyltransferase | S-Adenosyl-L-methionine + Malonyl-[acyl-carrier protein] => S-Adenosyl-L-homocysteine + Malonyl-[acyl-carrier protein] methyl ester | cytoplasm | - | - | -
OGMEACPS2: 3-Oxo-glutaryl-[ACP] methyl ester synthase | H+ + Malonyl-[acyl-carrier protein] + Malonyl-[acyl-carrier protein] methyl ester => CO2 + acyl carrier protein + 3-Oxo-glutaryl-[acyl-carrier protein] methyl ester | cytoplasm | - | SCO0548 or SCO2390 or SCO1266 | -
OGMEACPR: 3-Oxo-glutaryl-[ACP] methyl ester reductase | NADPH + H+ + 3-Oxo-glutaryl-[acyl-carrier protein] methyl ester => NADP+ + 3-Hydroxyglutaryl-[acyl-carrier protein] methyl ester | cytoplasm | 1.1.1.100 | SCO0330 or SCO1345 or SCO1346 or SCO1815 or SCO1831 or SCO4501 or SCO4681 | -
OGMEACPD: 3-Oxo-glutaryl-[ACP] methyl ester dehydratase | 3-Hydroxyglutaryl-[acyl-carrier protein] methyl ester => H2O + Enoylglutaryl-[acyl-carrier protein] methyl ester | cytoplasm | 4.2.1.59 | - | -
EGMEACPR: Enoylglutaryl-[ACP] methyl ester reductase | NADPH + H+ + Enoylglutaryl-[acyl-carrier protein] methyl ester => NADP+ + Glutaryl-[acyl-carrier protein] methyl ester | cytoplasm | 1.3.1.10 | SCO1814 | -
OPMEACPS: 3-Oxo-pimeloyl-[ACP] methyl ester synthase | H+ + Malonyl-[acyl-carrier protein] + Glutaryl-[acyl-carrier protein] methyl ester => CO2 + acyl carrier protein + 3-Oxo-pimeloyl-[acyl-carrier protein] methyl ester | cytoplasm | 2.3.1.41 | SCO0548 or SCO2390 or SCO1266 | -
OPMEACPR: 3-Oxo-pimeloyl-[ACP] methyl ester reductase | NADPH + H+ + 3-Oxo-pimeloyl-[acyl-carrier protein] methyl ester => NADP+ + 3-Hydroxypimeloyl-[acyl-carrier protein] methyl ester | cytoplasm | 1.1.1.100 | SCO0330 or SCO1345 or SCO1346 or SCO1815 or SCO1831 or SCO4501 or SCO4681 | -
OPMEACPD: 3-Oxo-pimeloyl-[ACP] methyl ester dehydratase | 3-Hydroxypimeloyl-[acyl-carrier protein] methyl ester => H2O + Enoylpimeloyl-[acyl-carrier protein] methyl ester | cytoplasm | 4.2.1.59 | - | -
EPMEACPR: Enoylpimeloyl-[ACP] methyl ester reductase | NADPH + H+ + Enoylpimeloyl-[acyl-carrier protein] methyl ester => NADP+ + Pimeloyl-[acyl-carrier protein] methyl ester | cytoplasm | 1.3.1.10 | SCO1814 | -
PMEACPE: Pimeloyl-[ACP] methyl ester esterase | H2O + Pimeloyl-[acyl-carrier protein] methyl ester => Pimeloyl-[acyl-carrier protein] + Methanol | cytoplasm | 3.1.1.85 | - | -
MOHMT: 3-methyl-2-oxobutanoate hydroxymethyltransferase | H2O + 3-Methyl-2-oxobutanoate + 5,10-Methylenetetrahydrofolate => 5,6,7,8-Tetrahydrofolate + 2-Dehydropantoate | cytoplasm | 2.1.2.11 | SCO2256 | -
DPR: 2-dehydropantoate 2-reductase | NADPH + H+ + 2-Dehydropantoate => NADP+ + (R)-Pantoate | cytoplasm | 1.1.1.169 | SCO6562 | -
NADDP: NAD diphosphatase | H2O + NAD+ => 2 H+ + AMP + NMN | cytoplasm | 3.6.1.22 | SCO5186 | -
NMNAT: nicotinamide-nucleotide adenylyltransferase | H+ + ATP + NMN => NAD+ + Diphosphate | cytoplasm | 2.7.7.1 | SCO2579 | -
NADK: NAD kinase | NAD+ + ATP => H+ + NADP+ + ADP | cytoplasm | 2.7.1.23 | SCO1781 | -
NADS1: NAD synthase (nh3) | Ammonium + ATP + Deamino-NAD+ => H+ + NAD+ + AMP + Diphosphate | cytoplasm | 6.3.1.5 | SCO0506 | -
NADS2: NAD synthase (glutamine-hydrolysing) | H2O + ATP + L-Glutamine + Deamino-NAD+ => H+ + NAD+ + L-Glutamate + AMP + Diphosphate | cytoplasm | 6.3.5.1 | SCO2238 | -
NNAM: nicotinamidase | H2O + Nicotinamide => Ammonium + Nicotinate | cytoplasm | 3.5.1.19 | SCO2918 | -
OCTNLL: Octanoate non-lipoylated apo domain ligase | H+ + ATP + octanoate (n-C8:0) => AMP + Diphosphate + octanoate (protein bound) | cytoplasm | - | SCO6423 | -
PYDAMK: pyridoxamine kinase | ATP + Pyridoxamine => H+ + ADP + Pyridoxamine 5'-phosphate | cytoplasm | 2.7.1.35 | - | -
PYDXK: pyridoxal kinase | ATP + Pyridoxal => H+ + ADP + Pyridoxal 5'-phosphate | cytoplasm | 2.7.1.35 | - | -
PYDXNK: pyridoxine kinase | ATP + Pyridoxine => H+ + ADP + Pyridoxine 5'-phosphate | cytoplasm | 2.7.1.35 | - | -
PDX5POi: pyridoxine 5'-phosphate oxidase | O2 + Pyridoxine 5'-phosphate => Hydrogen peroxide + Pyridoxal 5'-phosphate | cytoplasm | 1.4.3.5 | SCO4387 or SCO4418 | -
PYDXPS: Pyridoxal 5-phosphate synthase | L-Glutamine + Dihydroxyacetone phosphate + D-Ribulose 5-phosphate => H+ + 3 H2O + L-Glutamate + Phosphate + Pyridoxal 5'-phosphate | cytoplasm | - | SCO1522 and SCO1523 | -
THRPS: threonine-phosphate synthase | ATP + L-Threonine => H+ + ADP + L-Threonine O-3-phosphate | cytoplasm | 2.7.1.177 | - | -
THRPD: threonine-phosphate decarboxylase | H+ + L-Threonine O-3-phosphate => CO2 + D-1-Aminopropan-2-ol O-phosphate | cytoplasm | 4.1.1.81 | SCO1859 | -
TMK: thiamine kinase | ATP + Thiamin => H+ + ADP + Thiamin monophosphate | cytoplasm | 2.7.1.89 | - | -
TYRL: tyrosine lyase | NADPH + S-Adenosyl-L-methionine + L-Tyrosine => H+ + NADP+ + 5'-Deoxyadenosine + L-Methionine + dehydroglycine + p-Cresol | cytoplasm | 4.1.99.19 | SCO2109 | -
ACPpdsact: acyl-carrier-protein phosphodiesterase (actinorhodin) | acyl carrier protein (specific to actinorhodin PKS) + H2O => H+ + Pantetheine 4'-phosphate + apoprotein [acyl carrier protein] (ACT) | cytoplasm | 3.1.4.14 | SCO0046 | -
ACPSact: acyl-carrier protein synthase (actinorhodin) | CoA + apoprotein [acyl carrier protein] (ACT) => acyl carrier protein (specific to actinorhodin PKS) + H+ + Adenosine 3',5'-bisphosphate | cytoplasm | 2.7.8.7 | SCO4744 | -
ACPpdscda: acyl-carrier-protein phosphodiesterase (calcium-dependent antibiotics) | H2O + acyl carrier protein (specific to CDA) => H+ + Pantetheine 4'-phosphate + apoprotein [acyl carrier protein] (CDA) | cytoplasm | 3.1.4.14 | SCO0046 | -
ACPScda: acyl-carrier protein synthase (calcium-dependent antibiotics) | CoA + apoprotein [acyl carrier protein] (CDA) => H+ + acyl carrier protein (specific to CDA) + Adenosine 3',5'-bisphosphate | cytoplasm | 2.7.8.7 | SCO6673 | -
ACPpdsredL: acyl-carrier-protein phosphodiesterase (redL) | H2O + acyl carrier protein (specific to RED(redL)) => H+ + Pantetheine 4'-phosphate + apoprotein [acyl carrier protein] (RED - redL) | cytoplasm | 3.1.4.14 | SCO0046 | -
ACPSredL: acyl-carrier protein synthase (redL) | CoA + apoprotein [acyl carrier protein] (RED - redL) => H+ + acyl carrier protein (specific to RED(redL)) + Adenosine 3',5'-bisphosphate | cytoplasm | 2.7.8.7 | SCO4744 | -
ACPpdsredN: acyl-carrier-protein phosphodiesterase (redN) | H2O + acyl carrier protein (specific to RED(redN)) => H+ + Pantetheine 4'-phosphate + apoprotein [acyl carrier protein] (RED - redN) | cytoplasm | 3.1.4.14 | SCO0046 | -
ACPSredN: acyl-carrier protein synthase (redN) | CoA + apoprotein [acyl carrier protein] (RED - redN) => H+ + acyl carrier protein (specific to RED(redN)) + Adenosine 3',5'-bisphosphate | cytoplasm | 2.7.8.7 | SCO4744 | -
ACPpdsredQ: acyl-carrier-protein phosphodiesterase (redQ) | H2O + acyl carrier protein (specific to RED(redQ)) => H+ + Pantetheine 4'-phosphate + apoprotein [acyl carrier protein] (RED - redQ) | cytoplasm | 3.1.4.14 | SCO0046 | -
ACPSredQ: acyl-carrier protein synthase (redQ) | CoA + apoprotein [acyl carrier protein] (RED - redQ) => H+ + acyl carrier protein (specific to RED(redQ)) + Adenosine 3',5'-bisphosphate | cytoplasm | 2.7.8.7 | SCO4744 | -
PCPpdsredO: peptidyl-carrier-protein phosphodiesterase (redO) | H2O + peptidyl carrier protein (redO) => H+ + Pantetheine 4'-phosphate + apoprotein | cytoplasm | 3.1.4.14 | SCO0046 | -
PCPSredO: peptidyl-carrier protein synthase (redO) | CoA + apoprotein => H+ + Adenosine 3',5'-bisphosphate + peptidyl carrier protein (redO) | cytoplasm | 2.7.8.7 | SCO5883 | -

Genes: SCO4293, SCO5355, SCO2173, SCO0046, SCO4744, SCO6673, SCO1546, SCO1847, SCO3851, SCO1848, SCO2177, SCO3928, SCO0828, SCO1290, SCO2068, SCO2286, SCO1087, SCO4837, SCO5470, SCO5364, SCO1245, SCO4556, SCO5940, SCO1243, SCO5890, SCO2688, SCO6058, SCO4106, SCO0978, SCO3416, SCO3382, SCO4927, SCO3181, SCO3827, SCO3828, SCO1244, SCO1851, SCO5381, SCO3148, SCO4506, SCO1663, SCO1849, SCO1853, SCO1857, SCO1855, SCO3283, SCO3282, SCO1821, SCO3180, SCO2559, SCO1852, SCO1441, SCO1246, SCO2614, SCO4550, SCO4326, SCO3400, SCO3398, SCO5141, SCO0185, SCO0565, SCO5250, SCO6763, SCO5058, SCO5186, SCO1996, SCO6562, SCO5694, SCO6013, SCO6768, SCO1170, SCO2462, SCO1947, SCO7040, SCO7511, SCO1814, SCO6102, SCO5859, SCO5711, SCO3295, SCO4327, SCO0401, SCO4469, SCO1513, SCO5794, SCO4583, SCO3319, SCO5547, SCO5945, SCO6407, SCO6444, SCO3403, SCO2687, SCO6655, SCO3093, SCO3348, SCO1930, SCO1934, SCO7343, SCO3318, SCO5563, SCO3401, SCO4204, SCO5486, SCO5126, SCO4967, SCO6750, SCO6423, SCO2193, SCO2194, SCO5696, SCO6767, SCO4234, SCO4233, SCO5201, SCO2256, SCO3179, SCO5178, SCO4151, SCO1781, SCO0506, SCO2238, SCO0171, SCO2917, SCO2579, SCO2918, SCO1554, SCO2175, SCO3381, SCO0330, SCO1345, SCO1346, SCO1815, SCO1831, SCO4501, SCO4681, SCO0548, SCO2390, SCO1266, SCO4366, SCO3383, SCO6971, SCO1555, SCO1856, SCO5883, SCO4387, SCO4418, SCO3380, SCO4738, SCO3311, SCO1477, SCO6041, SCO5568, SCO1522, SCO1523, SCO2162, SCO1440, SCO1443, SCO1925, SCO1922, SCO1924, SCO1921, SCO1858, SCO1553, SCO1859, SCO2108, SCO5562, SCO2104, SCO2109, SCO2509, SCO3317, SCO6031